A KEGG organism pathway
Organism: Halopiger xanaduensis (Prokaryotes > Archaea > Methanobacteriota > Halopiger)
Derived from the reference map by orthology, which does not show that the pathway is active here.

Reactions
- Catechol => 2-Hydroxymuconate semialdehyde. Catechol + Oxygen <=> 2-Hydroxymuconate semialdehyde (R00816, EC 1.13.11.2). Catalysed by catechol 2,3-dioxygenase: Halxa_3901.
- 4-Methylcatechol => 2-Hydroxy-5-methyl-cis,cis-muconic semialdehyde. 4-Methylcatechol + Oxygen <=> 2-Hydroxy-5-methyl-cis,cis-muconic semialdehyde (R05295, EC 1.13.11.2). Catalysed by catechol 2,3-dioxygenase: Halxa_3901.
- 2,3-Dihydroxytoluene => 2-Hydroxy-6-keto-2,4-heptadienoate. 2,3-Dihydroxytoluene + Oxygen <=> 2-Hydroxy-6-keto-2,4-heptadienoate (R04089, EC 1.13.11.2). Catalysed by catechol 2,3-dioxygenase: Halxa_3901.
- 3-Vinylcatechol => 2-Hydroxy-6-oxoocta-2,4,7-trienoate. 3-Vinylcatechol + Oxygen <=> 2-Hydroxy-6-oxoocta-2,4,7-trienoate (R05404, EC 1.13.11.2). Catalysed by catechol 2,3-dioxygenase: Halxa_3901.

This pathway is Degradation of aromatic compounds - Halopiger xanaduensis.
KEGG pathway hxa01220
Class: Pathway map
